One subsystem of output_orthofinder_from_LF82 (PaulineGHG/aucomana), a genome-scale metabolic model of an organism or community that the file does not name: 8 reactions and 13 genes.

- 2-oxoglutarate + CoA + NAD+ => succinyl-CoA + CO2 + NADH in the cytosol. 2-oxoglutarate dehydrogenase complex, encoded by ECIAI1_0699.
- succinate + CoA + ATP <=> succinyl-CoA + ADP + phosphate in the cytosol. Succinyl-CoA ligase [adP-forming] subunit alpha, encoded by ECIAI1_0702.
- (S)-malate <=> H2O + fumarate in the cytosol. Fumarate hydratase class II, encoded by (ECIAI1_4352) or (ECIAI1_1662) or (ECIAI1_1663).
- (S)-malate + NAD+ <=> oxaloacetate + NADH + H+ in the cytosol. Malate dehydrogenase, encoded by ECIAI1_3378.
- acetyl-CoA + H2O + oxaloacetate => citrate + CoA + H+ in the cytosol. Citrate synthase, encoded by ECIAI1_0694.
- citrate <=> cis-aconitate + H2O in the cytosol. aconitate hydratase 2, encoded by (ECIAI1_1299) or (ECIAI1_0116).
- cis-aconitate + H2O <=> D-threo-isocitrate in the cytosol. cis-aconitate hydratase, encoded by (ECIAI1_1299) or (ECIAI1_0116).
- a ubiquinone + succinate => an ubiquinol + fumarate in the cytosol. Succinate dehydrogenase cytochrome b556 subunit, encoded by (ECIAI1_0696) or (ECIAI1_0697) or (ECIAI1_0695) or (ECIAI1_0698).

Genes: ECIAI1_0699, ECIAI1_1299, ECIAI1_0116, ECIAI1_0694, ECIAI1_4352, ECIAI1_1662, ECIAI1_1663, ECIAI1_3378, ECIAI1_0702, ECIAI1_0696, ECIAI1_0697, ECIAI1_0695, ECIAI1_0698

Subsystem: TCA cycle III (animals)